Membrane Lipid Metabolism in an organism or community that the file does not name
Subsystem of SRR9275516.asm1 (Gibbons-Lab/2021_microbiome_course_data), a genome-scale metabolic model of an organism or community that the file does not name. It holds 8 reactions and 3 genes.
The model file names no subsystems; reactions are grouped by the subsystem or pathway that their identifiers have in BiGG, VMH, KEGG or MetaCyc, so a group may be only a fragment of its pathway.

reaction | equation | compartment | EC | gene rule | PMID
Acetyl-CoA C-acyltransferase (hexanoyl-CoA) (r) | Acetyl-CoA + Hexanoyl-CoA (n-C6:0CoA) ⇌ 3-Oxooctanoyl-CoA + CoA | cytosol | 2.3.1.9 | - | -
Acetyl-CoA carboxylase | Acetyl-CoA + ATP + Bicarbonate → ADP + H+ + Malonyl CoA + Phosphate | cytosol | 6.4.1.2 | k141_22_256 or k141_22_257 or (k141_22_256 and k141_22_257) | -
Malonyl-CoA-ACP transacylase | Acyl carrier protein + Malonyl CoA ⇌ CoA + Malonyl-[acyl-carrier protein] | cytosol | 2.3.1.-, 2.3.1.0, 2.3.1.39, 2.3.1.85, 2.3.1.86 | k141_22_258 | -
Acyl-CoA dehydrogenase (decanoyl-CoA) | Decanoyl-CoA (n-C10:0CoA) + FAD ⇌ Trans-Dec-2-enoyl-CoA + FADH2 | cytosol | 1.3.99.3 | - | -
Acyl-CoA dehydrogenase (tetradecanoyl-CoA) | FAD + Tetradecanoyl-CoA (n-C14:0CoA) ⇌ FADH2 + Trans-Tetradec-2-enoyl-CoA | cytosol | 1.3.3.6, 1.3.8.7, 1.3.8.8, 1.3.8.9, 1.3.99.-, 1.3.99.3 | - | -
3-cis-2-trans-enoyl-CoA isomerase | Tetradecenoyl-CoA (n-C14:1CoA) ⇌ Trans-Tetradec-2-enoyl-CoA | cytosol | 5.3.3.8 | - | -
Acyl-CoA dehydrogenase (hexadecanoyl-CoA) | FAD + Palmitoyl-CoA (n-C16:0CoA) ⇌ FADH2 + Trans-Hexadec-2-enoyl-CoA | cytosol | 1.3.3.6, 1.3.8.7, 1.3.8.8, 1.3.8.9, 1.3.99.-, 1.3.99.3 | - | -
3-cis-2-trans-enoyl-CoA isomerase | Hexadecenoyl-CoA (n-C16:1CoA) ⇌ Trans-Hexadec-2-enoyl-CoA | cytosol | 5.3.3.8 | - | -

Genes: k141_22_256, k141_22_257, k141_22_258